Lysine biosynthesis in Lactiplantibacillus plantarum
Subsystem of Lactobacillus plantarum strain Nizo2741 (Tjmoutinho/Lactobacillus), a genome-scale metabolic model of Lactiplantibacillus plantarum. It holds 7 reactions and 4 genes.
The model file names no subsystems; reactions are grouped by the subsystem or pathway that their identifiers have in BiGG, VMH, KEGG or MetaCyc, so a group may be only a fragment of its pathway.

- H2O + N-acetyl-LL-2,6-diaminopimelate <=> Acetate + LL-2,6-Diaminopimelate in the cytosol. N6-Acetyl-LL-2,6-diaminoheptanedioate amidohydrolase (EC 3.5.1.47), encoded by 1590_._208_._peg_._782.
- LL-2,6-Diaminopimelate <=> meso-2,6-Diaminopimelate in the cytosol. LL-2,6-Diaminoheptanedioate 2-epimerase (EC 5.1.1.7), encoded by 1590_._208_._peg_._1064.
- H+ + meso-2,6-Diaminopimelate <=> CO2 + L-Lysine in the cytosol. meso-2,6-diaminoheptanedioate carboxy-lyase (L-lysine-forming) (EC 4.1.1.20), encoded by 1590_._208_._peg_._236.
- ATP + meso-2,6-Diaminopimelate + UDP-N-acetylmuramoyl-L-alanyl-D-glutamate => ADP + Phosphate + H+ + UDP-N-acetylmuramoyl-L-alanyl-D-gamma-glutamyl-meso-2-6-diaminopimelate in the cytosol. UDP-N-acetylmuramoyl-L-alanyl-D-glutamate:(L)-meso-2,6-diaminoheptanedioate gamma-ligase (ADP-forming) (EC 6.3.2.13), no gene assigned.
- ATP + Ala-Ala + UDP-N-acetylmuramoyl-L-alanyl-D-gamma-glutamyl-meso-2-6-diaminopimelate => ADP + Phosphate + H+ + UDP-N-acetylmuramoyl-L-alanyl-D-glutamyl-6-carboxy-L-lysyl-D-alanyl- D-alanine in the cytosol. UDP-N-acetylmuramoyl-L-alanyl-D-glutamyl-meso-2,6-diaminoheptanedioate:D-alanyl-D-alanine ligase(ADP-forming) (EC 6.3.2.10, 6.3.2.15), no gene assigned.
- L-2-Amino-6-oxopimelate => H2O + H+ + tetrahydrodipicolinate in the cytosol. rxn03012 (EC 3.5.99.-), no gene assigned.
- H2O + Acetyl-CoA + tetrahydrodipicolinate <=> CoA + L-2-Acetamido-6-oxopimelate in the cytosol. Acetyl-CoA:L-2,3,4,5-tetrahydrodipicolinate N2-acetyltransferase (EC 2.3.1.89), encoded by 1590_._208_._peg_._781.

Genes: 1590_._208_._peg_._781, 1590_._208_._peg_._1064, 1590_._208_._peg_._782, 1590_._208_._peg_._236